KBase model GCF_000478885.1: Pantothenate and CoA biosynthesis
Organism: Adlercreutzia equolifaciens DSM 19450
12 reactions and 10 genes.
The model file names no subsystems; reactions are grouped by the subsystem or pathway that their identifiers have in BiGG, VMH, KEGG or MetaCyc, so a group may be only a fragment of its pathway.

1. CoA:apo-[acyl-carrier-protein] pantetheinephosphotransferase, EC 2.7.8.-, 2.7.8.7
   CoA + apo-ACP ⇌ Adenosine 3-5-bisphosphate + ACP  (cytosol)
   Genes: acpS

2. acyl carrier protein synthase, mitochondrial
   Adenosine 3-5-bisphosphate + 2 H+ + Phosphopantetheine → H2O + CoA  (cytosol)

3. ATP:pantothenate 4'-phosphotransferase, EC 2.7.1.33
   ATP + PAN ⇌ ADP + H+ + 4-phosphopantothenate  (cytosol)
   Genes: AEQU_RS08235 and AEQU_RS05115

4. (R)-4'-Phosphopantothenate:L-cysteine ligase, EC 6.3.2.5
   CTP + L-Cysteine + 4-phosphopantothenate → PPi + CMP + 2 H+ + (R)-4'-Phosphopantothenoyl-L-cysteine  (cytosol)
   Genes: AEQU_RS09480

5. N-[(R)-4'-Phosphopantothenoyl]-L-cysteine carboxy-lyase, EC 4.1.1.36
   H+ + (R)-4'-Phosphopantothenoyl-L-cysteine → CO2 + Phosphopantetheine  (cytosol)
   Genes: AEQU_RS09480

6. ATP:pantetheine-4'-phosphate adenylyltransferase, EC 2.7.7.3
   ATP + Phosphopantetheine ⇌ PPi + Dephospho-CoA  (cytosol)
   Genes: coaD

7. ATP:dephospho-CoA 3'-phosphotransferase, EC 2.7.1.24
   ATP + Dephospho-CoA → ADP + CoA + H+  (cytosol)
   Genes: coaE

8. (R)-4'-Phosphopantothenate:L-cysteine ligase, EC 6.3.2.5, 6.3.2.51
   ATP + L-Cysteine + 4-phosphopantothenate → PPi + AMP + 2 H+ + (R)-4'-Phosphopantothenoyl-L-cysteine  (cytosol)
   Genes: AEQU_RS09480

9. (R)-Pantoate:NADP+ 2-oxidoreductase, EC 1.1.1.169
   NADP + Pantoate ⇌ NADPH + H+ + 2-Dehydropantoate  (cytosol)
   Genes: ilvC or AEQU_RS04115

10. 5,10-Methylenetetrahydrofolate:3-methyl-2-oxobutanoate hydroxymethyltransferase, EC 2.1.2.11
   H2O + 3-Methyl-2-oxobutanoate + 5-10-Methylenetetrahydrofolate ⇌ Tetrahydrofolate + 2-Dehydropantoate  (cytosol)
   Genes: panB

11. 2,3-Dihydroxy-3-methylbutanoate:NADP+ oxidoreductase (isomerizing), EC 1.1.1.86
   NADPH + H+ + ALCTT ⇌ NADP + 2,3-Dihydroxy-isovalerate  (cytosol)
   Genes: ilvC

12. 2,3-Dihydroxy-3-methylbutanoate hydro-lyase, EC 4.2.1.9
   2,3-Dihydroxy-isovalerate → H2O + 3-Methyl-2-oxobutanoate  (cytosol)
   Genes: ilvD